One subsystem of Gut microbiome atlas model msp_0046, a genome-scale metabolic model of Bacteroides uniformis (metagenomic species pangenome msp_0046): 5 reactions.
The model file names no subsystems; reactions are grouped by the subsystem or pathway that their identifiers have in BiGG, VMH, KEGG or MetaCyc, so a group may be only a fragment of its pathway.

1. Phosphoenolpyruvate 2,3-phosphonomutase, EC 5.4.2.9
   Phosphoenolpyruvate => H+ + 3-Phosphonopyruvate  (cytosol)

2. 3-phosphonopyruvate carboxy-lyase, EC 4.1.1.82
   H+ + 3-Phosphonopyruvate => CO2 + Phosphonoacetaldehyde  (cytosol)

3. 2-Phosphonoacetaldehyde phosphonohydrolase, EC 3.11.1.1
   H2O + Phosphonoacetaldehyde => Phosphate + Acetaldehyde  (cytosol)

4. (2-Aminoethyl)phosphonate:pyruvate aminotransferase, EC 2.6.1.37
   Pyruvate + Ciliatine <=> L-Alanine + Phosphonoacetaldehyde  (cytosol)

5. acetyl-CoA:demethylphosphinothricin N-acetyltransferase, EC 2.3.1.-, 2.3.1.183
   Acetyl-CoA + Demethylphosphinothricin <=> CoA + N-Adpt  (cytosol)

Subsystem: Phosphonate and phosphinate metabolism